SRR9220433.asm1 (Gibbons-Lab/2021_microbiome_course_data): Murein Recycling
Organism: an organism or community that the file does not name
38 reactions and 46 genes.
The model file names no subsystems; reactions are grouped by the subsystem or pathway that their identifiers have in BiGG, VMH, KEGG or MetaCyc, so a group may be only a fragment of its pathway.

1. D-alanine-D-alanine dipeptidase, EC 3.4.13.22
   D-Alanyl-D-alanine + H2O → 2 D-Alanine  (cytosol)
   Genes: k141_123_115 or k141_24_6

2. Murein D,D-endopeptidase (murein3px4p) (periplasm)
   H2O + Two disacharide linked murein units, tripeptide crosslinked tetrapeptide (A2pm->D-ala) (middle of chain) → Two linked disacharide tetrapeptide and tripeptide murein units (uncrosslinked, middle of chain)  (periplasm)
   Genes: k141_112_78 or k141_123_121 or k141_34_117 or k141_34_76 or k141_42_112 or k141_42_314 or k141_77_86

3. Murein lytic transglycosylase (murein4p3p) (periplasm)
   Two linked disacharide tetrapeptide and tripeptide murein units (uncrosslinked, middle of chain) → N-Acetyl-D-glucosamine(anhydrous)N-Acetylmuramyl-tripeptide + N-Acetyl-D-glucosamine(anhydrous)N-Acetylmuramyl-tetrapeptide  (periplasm)
   Genes: k141_102_183 or k141_102_355 or k141_102_470 or k141_112_296 or k141_25_23 or k141_45_19 or k141_74_71 or k141_82_28

4. N-Acetyl-D-glucosamine(anhydrous)N-Acetylmuramyl-tripeptide amidase (periplasm)
   N-Acetyl-D-glucosamine(anhydrous)N-Acetylmuramyl-tripeptide + H2O → L-alanine-D-glutamate-meso-2,6-diaminoheptanedioate + N-Acetyl-D-glucosamine(anhydrous)N-Acetylmuramic acid  (periplasm)
   Genes: k141_102_354 or k141_112_160 or k141_39_37 or k141_59_16

5. Tripeptide (LalaDgluMdap) transport via ABC system (periplasm)
   L-alanine-D-glutamate-meso-2,6-diaminoheptanedioate [periplasm] + ATP [cytosol] + H2O [cytosol] → L-alanine-D-glutamate-meso-2,6-diaminoheptanedioate [cytosol] + ADP [cytosol] + H+ [cytosol] + Phosphate [cytosol]
   Genes: k141_34_71 or k141_34_72 or k141_34_73 or k141_34_74 or (k141_34_71 and k141_34_72 and k141_34_73 and k141_34_74) or (k141_25_156 and k141_25_79 and k141_25_80 and k141_25_81 and k141_25_82) or (k141_25_78 and k141_25_79 and k141_25_80 and k141_25_81 and k141_25_82)

6. L-alanyl-gamma-D-glutamyl-meso-diaminopimelate hydrolase
   L-alanine-D-glutamate-meso-2,6-diaminoheptanedioate + H2O → Meso-2,6-Diaminoheptanedioate + L-alanine-D-glutamate  (cytosol)
   Genes: k141_25_152

7. L-alanyl-gamma-glutamate epimerase, EC 5.1.1.20
   L-alanine-D-glutamate ⇌ L-alanine-L-glutamate  (cytosol)
   Genes: k141_25_151

8. L-alanyl-gamma-L-glutamate peptidase, EC 3.4.13.18
   L-alanine-L-glutamate + H2O → L-Alanine + L-Glutamate  (cytosol)
   Genes: k141_113_65 or k141_63_16 or k141_86_27

9. UDP-N-acetylmuramate:L-alanyl-gamma-D-glutamyl-meso-diaminopimelate ligase
   L-alanine-D-glutamate-meso-2,6-diaminoheptanedioate + ATP + UDP-N-acetylmuramate → ADP + H+ + Phosphate + UDP-N-acetylmuramoyl-L-alanyl-D-gamma-glutamyl-meso-2,6-diaminopimelate  (cytosol)
   Genes: k141_104_29

10. GlcNAc-anhMurNAc transport in via proton symport (periplasm)
   N-Acetyl-D-glucosamine(anhydrous)N-Acetylmuramic acid [periplasm] + H+ [periplasm] → N-Acetyl-D-glucosamine(anhydrous)N-Acetylmuramic acid [cytosol] + H+ [cytosol]
   Genes: k141_123_61

11. N-Acetyl-D-glucosamine(anhydrous)N-Acetylmuramyl beta -1,4-N-acetylglucosaminidase
   N-Acetyl-D-glucosamine(anhydrous)N-Acetylmuramic acid + H2O → N-Acetyl-D-glucosamine + 1,6-anhydrous-N-Acetylmuramate  (cytosol)
   Genes: k141_123_94 or k141_74_81

12. N-acetylglucosamine kinase, EC 2.7.1.59
   N-Acetyl-D-glucosamine + ATP → N-Acetyl-D-glucosamine 6-phosphate + ADP + H+  (cytosol)
   Genes: k141_74_93

13. 1,6-anhydrous-N-Acetylmuramate kinase
   1,6-anhydrous-N-Acetylmuramate + ATP + H2O → N-acetylmuramate 6-phosphate + ADP + H+  (cytosol)
   Genes: k141_42_329

14. GlcNAc-anhMurNAc tripeptide transport in via proton symport (periplasm)
   N-Acetyl-D-glucosamine(anhydrous)N-Acetylmuramyl-tripeptide [periplasm] + H+ [periplasm] → N-Acetyl-D-glucosamine(anhydrous)N-Acetylmuramyl-tripeptide [cytosol] + H+ [cytosol]
   Genes: k141_123_61

15. N-Acetyl-D-glucosamine(anhydrous)N-Acetylmuramyl-tripeptide amidase
   N-Acetyl-D-glucosamine(anhydrous)N-Acetylmuramyl-tripeptide + H2O → L-alanine-D-glutamate-meso-2,6-diaminoheptanedioate + N-Acetyl-D-glucosamine(anhydrous)N-Acetylmuramic acid  (cytosol)
   Genes: k141_102_354 or k141_45_133

16. N-Acetyl-D-glucosamine(anhydrous)N-Acetylmuramyl-tripeptide beta -1,4-N-acetylglucosaminidase
   N-Acetyl-D-glucosamine(anhydrous)N-Acetylmuramyl-tripeptide + H2O → N-Acetyl-D-glucosamine + 1,6-anhydrous-N-Acetylmuramyl-tripeptide  (cytosol)
   Genes: k141_123_94 or k141_74_81

17. Anhydrous-N-Acetylmuramyl-tripeptide amidase
   1,6-anhydrous-N-Acetylmuramyl-tripeptide + H2O → L-alanine-D-glutamate-meso-2,6-diaminoheptanedioate + 1,6-anhydrous-N-Acetylmuramate  (cytosol)
   Genes: k141_102_354 or k141_45_133

18. N-Acetyl-D-glucosamine(anhydrous)N-Acetylmuramyl-tetrapeptide amidase (periplasm)
   N-Acetyl-D-glucosamine(anhydrous)N-Acetylmuramyl-tetrapeptide + H2O → L-alanine-D-glutamate-meso-2,6-diaminoheptanedioate-D-alanine + N-Acetyl-D-glucosamine(anhydrous)N-Acetylmuramic acid  (periplasm)
   Genes: k141_102_354 or k141_112_160 or k141_39_37 or k141_59_16

19. Tetrapeptide L,D-carboxypeptidase (periplasm)
   L-alanine-D-glutamate-meso-2,6-diaminoheptanedioate-D-alanine + H2O → L-alanine-D-glutamate-meso-2,6-diaminoheptanedioate + D-Alanine  (periplasm)
   Genes: k141_34_76

20. Tetrapeptide (LalaDgluMdapDala) transport via ABC system (periplasm)
   L-alanine-D-glutamate-meso-2,6-diaminoheptanedioate-D-alanine [periplasm] + ATP [cytosol] + H2O [cytosol] → L-alanine-D-glutamate-meso-2,6-diaminoheptanedioate-D-alanine [cytosol] + ADP [cytosol] + H+ [cytosol] + Phosphate [cytosol]
   Genes: k141_34_71 or k141_34_72 or k141_34_73 or k141_34_74 or (k141_25_79 and k141_25_80 and k141_25_81 and k141_25_82) or (k141_34_71 and k141_34_72 and k141_34_73 and k141_34_74) or (k141_25_78 and k141_25_79 and k141_25_80 and k141_25_81 and k141_25_82)

21. Tetrapeptide L,D-carboxypeptidase
   L-alanine-D-glutamate-meso-2,6-diaminoheptanedioate-D-alanine + H2O → L-alanine-D-glutamate-meso-2,6-diaminoheptanedioate + D-Alanine  (cytosol)
   Genes: k141_25_22

22. UDP-N-acetylmuramate:L-alanyl-gamma-D-glutamyl-meso-diaminopimelate-D-alanine ligase
   L-alanine-D-glutamate-meso-2,6-diaminoheptanedioate-D-alanine + ATP + UDP-N-acetylmuramate → ADP + H+ + Phosphate + UDP-N-acetylmuramoyl-L-alanyl-D-gamma-glutamyl-meso-2,6-diaminopimelate-D-alanine  (cytosol)
   Genes: k141_104_29

23. UDP-N-acetylmuramoyl-L-alanyl-D-gamma-glutamyl-meso-2,6-diaminopimelate-D-alanine L,D-carboxypeptidase
   H2O + UDP-N-acetylmuramoyl-L-alanyl-D-gamma-glutamyl-meso-2,6-diaminopimelate-D-alanine → D-Alanine + UDP-N-acetylmuramoyl-L-alanyl-D-gamma-glutamyl-meso-2,6-diaminopimelate  (cytosol)
   Genes: k141_25_22

24. N-Acetyl-D-glucosamine(anhydrous)N-Acetylmuramyl-tetrapeptide L,D-carboxypeptidase (periplasmic)
   N-Acetyl-D-glucosamine(anhydrous)N-Acetylmuramyl-tetrapeptide + H2O → D-Alanine + N-Acetyl-D-glucosamine(anhydrous)N-Acetylmuramyl-tripeptide  (periplasm)
   Genes: k141_34_76

25. GlcNAc-anhMurNAc tetrapeptide transport in via proton symport (periplasm)
   N-Acetyl-D-glucosamine(anhydrous)N-Acetylmuramyl-tetrapeptide [periplasm] + H+ [periplasm] → N-Acetyl-D-glucosamine(anhydrous)N-Acetylmuramyl-tetrapeptide [cytosol] + H+ [cytosol]
   Genes: k141_123_61

26. N-Acetyl-D-glucosamine(anhydrous)N-Acetylmuramyl-tetrapeptide amidase
   N-Acetyl-D-glucosamine(anhydrous)N-Acetylmuramyl-tetrapeptide + H2O → L-alanine-D-glutamate-meso-2,6-diaminoheptanedioate-D-alanine + N-Acetyl-D-glucosamine(anhydrous)N-Acetylmuramic acid  (cytosol)
   Genes: k141_102_354 or k141_45_133

27. N-Acetyl-D-glucosamine(anhydrous)N-Acetylmuramyl-tetrapeptide L,D-carboxypeptidase
   N-Acetyl-D-glucosamine(anhydrous)N-Acetylmuramyl-tetrapeptide + H2O → D-Alanine + N-Acetyl-D-glucosamine(anhydrous)N-Acetylmuramyl-tripeptide  (cytosol)
   Genes: k141_25_22

28. N-Acetyl-D-glucosamine(anhydrous)N-Acetylmuramyl-tetrapeptide beta -1,4-N-acetylglucosaminidase
   N-Acetyl-D-glucosamine(anhydrous)N-Acetylmuramyl-tetrapeptide + H2O → N-Acetyl-D-glucosamine + 1,6-anhydrous-N-Acetylmuramyl-tetrapeptide  (cytosol)
   Genes: k141_123_94 or k141_74_81

29. Anhydrous-N-Acetylmuramyl-tetrapeptide amidase
   1,6-anhydrous-N-Acetylmuramyl-tetrapeptide + H2O → L-alanine-D-glutamate-meso-2,6-diaminoheptanedioate-D-alanine + 1,6-anhydrous-N-Acetylmuramate  (cytosol)
   Genes: k141_102_354 or k141_45_133

30. Anhydrous-N-Acetylmuramyl-tetrapeptide L,D-carboxypeptidase
   1,6-anhydrous-N-Acetylmuramyl-tetrapeptide + H2O → D-Alanine + 1,6-anhydrous-N-Acetylmuramyl-tripeptide  (cytosol)
   Genes: k141_25_22

31. Murein D,D-endopeptidase (murein5px4p) (periplasm)
   H2O + Two disacharide linked murein units, pentapeptide crosslinked tetrapeptide (A2pm->D-ala) (middle of chain) → Two linked disacharide pentapeptide and tetrapeptide murein units (uncrosslinked, middle of chain)  (periplasm)
   Genes: k141_112_78 or k141_123_121 or k141_34_117 or k141_34_76 or k141_42_112 or k141_42_314 or k141_77_86

32. Murein D,D-endopeptidase (murein4px4px4p) (periplasm)
   H2O + Three disacharide linked murein units (tetrapeptide crosslinked tetrapeptide (A2pm->D-ala) & tetrapeptide corsslinked tetrapeptide (A2pm->D-ala)) (middle of chain) → Three disacharide linked murein units (tetrapeptide crosslinked tetrapeptide (A2pm->D-ala), one uncrosslinked tetrapaptide) (middle of chain)  (periplasm)
   Genes: k141_112_78 or k141_123_121 or k141_34_117 or k141_34_76 or k141_42_112 or k141_42_314 or k141_77_86

33. Murein lytic transglycosylase (murein4px4p4p) (periplasm)
   Three disacharide linked murein units (tetrapeptide crosslinked tetrapeptide (A2pm->D-ala), one uncrosslinked tetrapaptide) (middle of chain) → N-Acetyl-D-glucosamine(anhydrous)N-Acetylmuramyl-tetrapeptide + Two disacharide linked murein units, tetrapeptide corsslinked tetrapeptide (A2pm->D-ala) (middle of chain)  (periplasm)
   Genes: k141_102_183 or k141_102_355 or k141_102_470 or k141_112_296 or k141_25_23 or k141_45_19 or k141_74_71 or k141_82_28

34. Murein D,D-endopeptidase (murein4px4p) (periplasm)
   H2O + Two disacharide linked murein units, tetrapeptide corsslinked tetrapeptide (A2pm->D-ala) (middle of chain) → Two linked disacharide tetrapeptide murein units (uncrosslinked, middle of chain)  (periplasm)
   Genes: k141_112_78 or k141_123_121 or k141_34_117 or k141_34_76 or k141_42_112 or k141_42_314 or k141_77_86

35. Murein lytic transglycosylase (murein4p4p) (periplasm)
   Two linked disacharide tetrapeptide murein units (uncrosslinked, middle of chain) → 2 N-Acetyl-D-glucosamine(anhydrous)N-Acetylmuramyl-tetrapeptide  (periplasm)
   Genes: k141_102_183 or k141_102_355 or k141_102_470 or k141_112_296 or k141_25_23 or k141_45_19 or k141_74_71 or k141_82_28

36. Murein L,D-endopeptidase (murein3px3p) (periplasm)
   H2O + Two disacharide linked murein units, tripeptide crosslinked tripeptide (A2pm->A2pm) (middle of chain) → Two linked disacharide tripeptide murein units (uncrosslinked, middle of chain)  (periplasm)
   Genes: k141_112_228 or k141_112_78 or k141_42_112 or k141_42_205

37. Murein lytic transglycosylase (murein3p3p) (periplasm)
   Two linked disacharide tripeptide murein units (uncrosslinked, middle of chain) → 2 N-Acetyl-D-glucosamine(anhydrous)N-Acetylmuramyl-tripeptide  (periplasm)
   Genes: k141_102_183 or k141_102_355 or k141_102_470 or k141_112_296 or k141_25_23 or k141_45_19 or k141_74_71 or k141_82_28

38. Murein L,D-endopeptidase (murein5px3p) (periplasm)
   H2O + Two disacharide linked murein units, pentapeptide corsslinked tripeptide (A2pm->A2pm) (middle of chain) → Two linked disacharide pentapeptide and tripeptide murein units (uncrosslinked, middle of chain)  (periplasm)
   Genes: k141_112_228 or k141_112_78 or k141_42_112 or k141_42_205

Genes: k141_34_71, k141_34_72, k141_34_73, k141_34_74, k141_25_156, k141_25_79, k141_25_80, k141_25_81, k141_25_82, k141_25_78, k141_25_22, k141_34_76, k141_74_93, k141_102_354, k141_45_133, k141_112_160, k141_39_37, k141_59_16, k141_123_94, k141_74_81, k141_123_61, k141_123_115, k141_24_6, k141_25_151, k141_42_329, k141_25_152, k141_113_65, k141_63_16, k141_86_27, k141_112_78, k141_123_121, k141_34_117, k141_42_112, k141_42_314, k141_77_86, k141_112_228, k141_42_205, k141_102_183, k141_102_355, k141_102_470, k141_112_296, k141_25_23, k141_45_19, k141_74_71, k141_82_28, k141_104_29